# Mycolic acid biosynthesis - Helicobacter pylori F30
KEGG pathway hpf00074
Organism: Helicobacter pylori F30 (Prokaryotes > Bacteria > Campylobacterota > Helicobacter)
Derived from the reference map by orthology, which does not show that the pathway is active here.
Class: Metabolism > Lipid metabolism

Reactions:
Malonyl-CoA + Acyl-carrier protein => Malonyl-[acyl-carrier protein]. Malonyl-CoA + Acyl-carrier protein <=> CoA + Malonyl-[acyl-carrier protein] (R01626, EC 2.3.1.39). Catalysed by [acyl-carrier-protein] S-malonyltransferase: fabD (HPF30_1169).
Apo-[acyl-carrier protein] => Acyl-carrier protein. CoA + Apo-[acyl-carrier protein] <=> Adenosine 3',5'-bisphosphate + Acyl-carrier protein (R01625, EC 2.7.8.7). Catalysed by holo-[acyl-carrier protein] synthase: acpS (HPF30_0523).
